Bacteroides_caccae (ChildrenGutMicrobialGEMs): Cysteine and methionine metabolism
Organism: Bacteroides caccae
13 reactions.

- H2O + S-Adenosyl-homocysteine ⇌ Adenine + S-Ribosylhomocysteine in the cytosol. S-Adenosyl-L-homocysteine homocysteinylribohydrolase (EC 3.2.2.9), no gene assigned. KEGG R00194.
- H2O + 5-Methylthioadenosine ⇌ Adenine + 5-Methylthio-D-ribose in the cytosol. Methylthioadenosine methylthioribohydrolase (EC 3.2.2.16), no gene assigned. KEGG R01401.
- L-Homoserine + Succinyl-CoA → CoA + O-Succinyl-L-homoserine in the cytosol. Succinyl-CoA:L-homoserine O-succinyltransferase (EC 2.3.1.46), no gene assigned. KEGG R01777.
- H2S + O-Succinyl-L-homoserine → H+ + Homocysteine + Succinate in the cytosol. O-Succinyl-L-homoserine succinate-lyase (adding cysteine) (EC 2.5.1.-), no gene assigned. KEGG R01288.
- Homocysteine + 5-Methyltetrahydrofolate ⇌ L-Methionine + Tetrahydrofolate in the cytosol. 5-Methyltetrahydrofolate:L-homocysteine S-methyltransferase (EC 2.1.1.13), no gene assigned. KEGG R00946.
- ATP + L-Methionine + H2O → PPi + Phosphate + S-Adenosyl-L-methionine in the cytosol. ATP:L-methione S-adenosyltransferase (EC 2.5.1.6), no gene assigned. KEGG R00177.
- trdox + L-Methionine + H2O ⇌ trdrd + L-Methionine S-oxide in the cytosol. L-methionine:oxidized-thioredoxin S-oxidoreductase (EC 1.8.4.13), no gene assigned. KEGG R02025.
- O-Acetyl-L-homoserine + H2S2O3 + trdrd → Acetate + trdox + Homocysteine + Sulfite in the cytosol. O-Acetyl-L-homoserine acetate-lyase (adding methanethiol) (EC 2.5.1.49), no gene assigned. KEGG R02026.
- H2O + S-Adenosyl-homocysteine ⇌ Homocysteine + Adenosine in the cytosol. S-Adenosyl-L-homocysteine hydrolase (EC 3.3.1.1), no gene assigned. KEGG R00192.
- Acetyl-CoA + L-Serine → CoA + O-Acetyl-L-serine in the cytosol. serine O-acetyltransferase (EC 2.3.1.30), no gene assigned. KEGG R00586.
- H2S + O-Acetyl-L-serine → H+ + Acetate + L-Cysteine in the cytosol. O3-Acetyl-L-serine acetate-lyase (adding hydrogen sulfide) (EC 2.5.1.47), no gene assigned. KEGG R00897.
- H2O + L-Cysteine → H2S + Pyruvate + NH3 in the cytosol. L-Cysteine L-homocysteine-lyase (deaminating) (EC 4.1.99.1), no gene assigned. KEGG R00782.
- O-Acetyl-L-homoserine + H2S → H+ + Acetate + Homocysteine in the cytosol. O-Acetyl-L-homoserine acetate-lyase (adding methanethiol) (EC 2.5.1.49), no gene assigned. KEGG R01287.